Cardiolipin Biosynthesis CL(10:0/a-17:0/18:2(9Z,11Z)/i-24:0) (SMP0179925)

Organism: Homo sapiens
Category: Metabolite Pathway / Metabolic

Description:
Cardiolipin (CL) is an important component of the inner mitochondrial membrane where it constitutes about 20% of the total lipid composition. It is essential for the optimal function of numerous enzymes that are involved in mitochondrial energy metabolism (Wikipedia). Cardiolipin biosynthesis occurs mainly in the mitochondria, but there also exists an alternative synthesis route for CDP-diacylglycerol that takes place in the endoplasmic reticulum. This second route may supplement this pathway. All membrane-localized enzymes are coloured dark green in the image. First, dihydroxyacetone phosphate (or glycerone phosphate) from glycolysis is used by the cytosolic enzyme glycerol-3-phosphate dehydrogenase [NAD(+)] to synthesize sn-glycerol 3-phosphate. Second, the mitochondrial outer membrane enzyme glycerol-3-phosphate acyltransferase esterifies an acyl-group to the sn-1 position of sn-glycerol 3-phosphate to form 1-acyl-sn-glycerol 3-phosphate (lysophosphatidic acid or LPA). Third, the enzyme 1-acyl-sn-glycerol-3-phosphate acyltransferase converts LPA into phosphatidic acid (PA or 1,2-diacyl-sn-glycerol 3-phosphate) by esterifying an acyl-group to the sn-2 position of the glycerol backbone. PA is then transferred to the inner mitochondrial membrane to continue cardiolipin synthesis. Fourth, magnesium-dependent phosphatidate cytidylyltransferase catalyzes the conversion of PA into CDP-diacylglycerol. Fifth, CDP-diacylglycerol--glycerol-3-phosphate 3-phosphatidyltransferase synthesizes phosphatidylglycerophosphate (PGP). Sixth, phosphatidylglycerophosphatase and protein-tyrosine phosphatase dephosphorylates PGP to form phosphatidylglycerol (PG). Last, cardiolipin synthase catalyzes the synthesis of cardiolipin by transferring a phosphatidyl group from a second CDP-diacylglycerol to PG. It requires a divalent metal cation cofactor.

Proteins:
Glycerol-3-phosphate dehydrogenase [NAD(+)], cytoplasmic (GPD1, P21695); 1-Acyl-sn-glycerol-3-phosphate acyltransferase epsilon (AGPAT5, Q9NUQ2); Phosphatidate cytidylyltransferase 2 (CDS2, O95674); CDP-diacylglycerol--glycerol-3-phosphate 3-phosphatidyltransferase, mitochondrial (PGS1, Q32NB8); Phosphatidylglycerophosphatase and protein-tyrosine phosphatase 1 (PTPMT1, Q8WUK0); Cardiolipin synthase (CRLS1, Q9UJA2); Glycerol-3-phosphate acyltransferase

Genes in the diagram:
GPAM

Metabolites:
Anteisoheptadecanoyl-CoA; CDP-DG(18:2(9Z,11Z)/i-24:0); Coenzyme A; Cytidine monophosphate; Cytidine triphosphate; Decanoyl-CoA; Dihydroxyacetone phosphate; Glycerol 3-phosphate; Hydrogen Ion; LysoPA(10:0/0:0); NAD; NADH; PA(10:0/a-17:0); PG(16:0/16:0); Phosphate; Pyrophosphate; Water

Reactions among these elements:
1. Dihydroxyacetone phosphate + NADH => Glycerol 3-phosphate + NAD; catalysed by Glycerol-3-phosphate dehydrogenase [NAD(+)], cytoplasmic (GPD1)
2. Decanoyl-CoA + Glycerol 3-phosphate => Coenzyme A + LysoPA(10:0/0:0); catalysed by Glycerol-3-phosphate acyltransferase (GPAM), glycerol-3-phosphate acyltransferase
3. LysoPA(10:0/0:0) + Anteisoheptadecanoyl-CoA => Coenzyme A + PA(10:0/a-17:0); catalysed by 1-Acyl-sn-glycerol-3-phosphate acyltransferase epsilon

References:
PMID 16678169, PMID 21173190, PMID 22409430, PMID 16460752, PMID 24549054, PMID 7772607, PMID 14702039, PMID 17974005